Biotin metabolism in Bacteroides fragilis CL03T12C07
Subsystem of AGORA2 Bacteroides fragilis CL03T12C07, a genome-scale metabolic model of Bacteroides fragilis CL03T12C07, version 2.01. It holds 8 reactions and 9 genes.

1. 8-amino-7-oxononanoate synthase (AOXSr), EC 2.3.1.47
   L-alanine + H+ + Pimeloyl-CoA ⇌ 8-Amino-7-oxononanoate + CO2 + CoA  (cytosol)

2. adenosylmethionine-8-amino-7-oxononanoate transaminase (AMAOTr), EC 2.6.1.62
   8-Amino-7-oxononanoate + S-Adenosyl-L-methionine ⇌ S-Adenosyl-4-methylthio-2-oxobutanoate + 7,8-Diaminononanoate  (cytosol)
   Genes: 997879.3.3919.peg

3. dethiobiotin synthase (DBTS), EC 6.3.3.3
   ATP + CO2 + 7,8-Diaminononanoate → ADP + Dethiobiotin + 3 H+ + phosphate  (cytosol)
   Genes: 997879.3.3922.peg

4. Biotin synthase (BTS4), EC 2.8.1.6
   S-Adenosyl-L-methionine + Dethiobiotin + Sulfur → Biotin + 5-Deoxyadenosine + H+ + L-methionine  (cytosol)
   Genes: 997879.3.3919.peg

5. Biotin-amide amidohydrolase (BAAH)
   Biotin amide + H2O ⇌ Biotin + Ammonium  (cytosol)
   Genes: WP_005784125.1 or HMPREF1067_RS16915

6. biotin-carboxyl-carrier-protein:carbon-dioxide ligase (ADP-forming) (BTNCLi)
   Holocarboxylase (biotin covalent bound to Lys residue of apoC) + ATP + Bicarbonate → ADP + Carboxybiotin-carboxyl-carrier protein + H+ + phosphate  (cytosol)
   Genes: unknown gene and (HMPREF1067_RS10100 or HMPREF1067_RS03145) and (HMPREF1067_RS03150 or HMPREF1067_RS10095) and unknown gene

7. Biotinidase (Biotin) (BTND1), EC 3.5.1.12
   Biocytin + H2O → Biotin + L-lysine  (cytosol)
   Genes: WP_005784125.1 or HMPREF1067_RS16915

8. Malonyl-CoA methyltransferase BioC (MALCOAMT), EC 2.1.1.197
   S-Adenosyl-L-methionine + Malonyl-CoA → S-Adenosyl-L-homocysteine + Malonyl-CoA methyl ester  (cytosol)
   Genes: 997879.3.3921_2.peg

Genes: 997879.3.3919.peg, WP_005784125.1, HMPREF1067_RS16915, HMPREF1067_RS10100, HMPREF1067_RS03145, HMPREF1067_RS03150, HMPREF1067_RS10095, 997879.3.3922.peg, 997879.3.3921_2.peg